AGORA2 Helicobacter pylori GAM245Ai: Fatty acid synthesis
Organism: Helicobacter pylori GAM245Ai
99 reactions and 6 genes.
Reactions are grouped by the subsystem they have in other AGORA2 strains.

reaction | equation | compartment | EC | gene rule | PMID
3OAS2M3: 2-methylpropionyl-ACPmalonyl-[acyl-carrier-protein] C-acyltransferase (decarboxylating) | 2-methylpropionyl-ACP,isobutyryl-ACP + H+ + Malonyl-[acyl-carrier protein] -> 4-methyl-3-oxo-pentanoyl-ACP + acyl carrier protein + CO2 | cytoplasm | 2.3.1.41 | HMPREF1408_RS03420 and HMPREF1408_RS05675 | -
3OAR4M5: 4-methyl-3-oxo-pentanoyl-ACPNADP+ oxidoreductase | 4-methyl-3-oxo-pentanoyl-ACP + H+ + NADPH <-> 4-methyl-3-hydroxy-pentanoyl-ACP + NADP+ | cytoplasm | 1.1.1.100 | HMPREF1408_RS03410 or HMPREF1408_RS07085 | -
3OAS3M4: 3-methylbutanoyl-ACPmalonyl-[acyl-carrier-protein] C-acyltransferase (decarboxylating) | 3-methylbutanoyl-ACP,isovaleryl-ACP + H+ + Malonyl-[acyl-carrier protein] -> 5-methyl-3-oxo-hexanoyl-ACP + acyl carrier protein + CO2 | cytoplasm | 2.3.1.41 | HMPREF1408_RS03420 and HMPREF1408_RS05675 | -
3OAR5M6: 5-methyl-3-oxo-hexanoyl-ACPNADP+ oxidoreductase | 5-methyl-3-oxo-hexanoyl-ACP + H+ + NADPH <-> 5-methyl-3-hydroxy-hexanoyl-ACP + NADP+ | cytoplasm | 1.1.1.100 | HMPREF1408_RS03410 or HMPREF1408_RS07085 | -
3HAD5M6: 5-methyl-3-hydroxy-hexanoyl-ACP hydro-lyase | 5-methyl-3-hydroxy-hexanoyl-ACP -> 5-methyl-trans-hex-2-enoyl-ACP + H2O | cytoplasm | 4.2.1.59 | - | -
EAR5M6x: 5-methyl-trans-hex-2-enoyl-ACPNAD+ oxidoreductase (A-specific) | 5-methyl-trans-hex-2-enoyl-ACP + H+ + NADH -> 5-methyl-hexanoyl-ACP + NAD+ | cytoplasm | 1.3.1.9 | HMPREF1408_RS05640 | -
3OAS5M6: 5-methyl-hexanoyl-ACPmalonyl-[acyl-carrier-protein] C-acyltransferase (decarboxylating) | 5-methyl-hexanoyl-ACP + H+ + Malonyl-[acyl-carrier protein] -> 7-methyl-3-oxo-octanoyl-ACP + acyl carrier protein + CO2 | cytoplasm | 2.3.1.41 | HMPREF1408_RS03420 and HMPREF1408_RS05675 | -
3OAR7M8: 7-methyl-3-oxo-octanoyl-ACPNADP+ oxidoreductase | 7-methyl-3-oxo-octanoyl-ACP + H+ + NADPH <-> 7-methyl-3-hydroxy-octanoyl-ACP + NADP+ | cytoplasm | 1.1.1.100 | HMPREF1408_RS03410 or HMPREF1408_RS07085 | -
3HAD7M8: 7-methyl-3-hydroxy-octanoyl-ACP hydro-lyase | 7-methyl-3-hydroxy-octanoyl-ACP -> 7-methyl-trans-oct-2-enoyl-ACP + H2O | cytoplasm | 4.2.1.59 | - | -
EAR7M8x: 7-methyl-trans-oct-2-enoyl-ACPNAD+ oxidoreductase (A-specific) | 7-methyl-trans-oct-2-enoyl-ACP + H+ + NADH -> 7-methyl-octanoyl-ACP + NAD+ | cytoplasm | 1.3.1.9 | HMPREF1408_RS05640 | -
3OAS7M8: 7-methyl-octanoyl-ACPmalonyl-[acyl-carrier-protein] C-acyltransferase (decarboxylating) | 7-methyl-octanoyl-ACP + H+ + Malonyl-[acyl-carrier protein] -> 9-methyl-3-oxo-decanoyl-ACP + acyl carrier protein + CO2 | cytoplasm | 2.3.1.41 | HMPREF1408_RS05675 and HMPREF1408_RS03420 | -
3OAR9M10: 9-methyl-3-oxo-decanoyl-ACPNADP+ oxidoreductase | 9-methyl-3-oxo-decanoyl-ACP + H+ + NADPH <-> 9-methyl-3-hydroxy-decanoyl-ACP + NADP+ | cytoplasm | 1.1.1.100 | HMPREF1408_RS03410 or HMPREF1408_RS07085 | -
3HAD9M10: 9-methyl-3-hydroxy-decanoyl-ACP hydro-lyase | 9-methyl-3-hydroxy-decanoyl-ACP -> 9-methyl-trans-dec-2-enoyl-ACP + H2O | cytoplasm | 4.2.1.59 | - | -
EAR9M10x: 9-methyl-trans-dec-2-enoyl-ACPNAD+ oxidoreductase (A-specific) | 9-methyl-trans-dec-2-enoyl-ACP + H+ + NADH -> 9-methyl-decanoyl-ACP + NAD+ | cytoplasm | 1.3.1.9 | HMPREF1408_RS05640 | -
3OAS9M10: 9-methyl-decanoyl-ACPmalonyl-[acyl-carrier-protein] C-acyltransferase (decarboxylating) | 9-methyl-decanoyl-ACP + H+ + Malonyl-[acyl-carrier protein] -> 11-methyl-3-oxo-dodecanoyl-ACP + acyl carrier protein + CO2 | cytoplasm | 2.3.1.41 | HMPREF1408_RS03420 and HMPREF1408_RS05675 | -
3OAR11M12: 11-methyl-3-oxo-dodecanoyl-ACPNADP+ oxidoreductase | 11-methyl-3-oxo-dodecanoyl-ACP + H+ + NADPH <-> 11-methyl-3-hydroxy-dodecanoyl-ACP + NADP+ | cytoplasm | 1.1.1.100 | HMPREF1408_RS07085 or HMPREF1408_RS03410 | -
3HAD11M12: 11-methyl-3-hydroxy-dodecanoyl-ACP hydro-lyase | 11-methyl-3-hydroxy-dodecanoyl-ACP -> 11-methyl-trans-dodec-2-enoyl-ACP + H2O | cytoplasm | 4.2.1.59 | - | -
EAR11M12x: 11-methyl-trans-dodec-2-enoyl-ACPNAD+ oxidoreductase (A-specific) | 11-methyl-trans-dodec-2-enoyl-ACP + H+ + NADH -> 11-methyl-dodecanoyl-ACP + NAD+ | cytoplasm | 1.3.1.9 | HMPREF1408_RS05640 | -
3OAS11M12: 11-methyl-dodecanoyl-ACPmalonyl-[acyl-carrier-protein] C-acyltransferase (decarboxylating) | 11-methyl-dodecanoyl-ACP + H+ + Malonyl-[acyl-carrier protein] -> 13-methyl-3-oxo-tetra-decanoyl-ACP + acyl carrier protein + CO2 | cytoplasm | 2.3.1.41 | HMPREF1408_RS03420 and HMPREF1408_RS05675 | -
3OAR13M14: 13-methyl-3-oxo-tetra-decanoyl-ACPNADP+ oxidoreductase | 13-methyl-3-oxo-tetra-decanoyl-ACP + H+ + NADPH <-> 13-methyl-3-hydroxy-tetra-decanoyl-ACP + NADP+ | cytoplasm | 1.1.1.100 | HMPREF1408_RS03410 or HMPREF1408_RS07085 | -
3HAD13M14: 13-methyl-3-hydroxy-tetra-decanoyl-ACP hydro-lyase | 13-methyl-3-hydroxy-tetra-decanoyl-ACP -> 13-methyl-trans-tetra-dec-2-enoyl-ACP + H2O | cytoplasm | 4.2.1.59 | - | -
EAR13M14x: 13-methyl-trans-tetra-dec-2-enoyl-ACPNAD+ oxidoreductase (A-specific) | 13-methyl-trans-tetra-dec-2-enoyl-ACP + H+ + NADH -> 13-methyl-tetra-decanoyl-ACP + NAD+ | cytoplasm | 1.3.1.9 | HMPREF1408_RS05640 | -
3OAS13M14: 13-methyl-tetra-decanoyl-ACPmalonyl-[acyl-carrier-protein] C-acyltransferase (decarboxylating) | 13-methyl-tetra-decanoyl-ACP + H+ + Malonyl-[acyl-carrier protein] -> 15-methyl-3-oxo-hexa-decanoyl-ACP + acyl carrier protein + CO2 | cytoplasm | 2.3.1.41 | HMPREF1408_RS05675 and HMPREF1408_RS03420 | -
3OAR15M16: 15-methyl-3-oxo-hexa-decanoyl-ACPNADP+ oxidoreductase | 15-methyl-3-oxo-hexa-decanoyl-ACP + H+ + NADPH <-> 15-methyl-3-hydroxy-hexa-decanoyl-ACP + NADP+ | cytoplasm | 1.1.1.100 | HMPREF1408_RS03410 or HMPREF1408_RS07085 | -
3HAD15M16: 15-methyl-3-hydroxy-hexa-decanoyl-ACP hydro-lyase | 15-methyl-3-hydroxy-hexa-decanoyl-ACP -> 15-methyl-trans-hexa-dec-2-enoyl-ACP + H2O | cytoplasm | 4.2.1.59 | - | -
EAR15M16x: 15-methyl-trans-hexa-dec-2-enoyl-ACPNAD+ oxidoreductase (A-specific) | 15-methyl-trans-hexa-dec-2-enoyl-ACP + H+ + NADH -> 15-methyl-hexa-decanoyl-ACP + NAD+ | cytoplasm | 1.3.1.9 | HMPREF1408_RS05640 | -
3OAS4M3O6: 4-methyl-3-oxo-hexanoyl-ACPmalonyl-[acyl-carrier-protein] C-acyltransferase (decarboxylating) | 2-methylbutanoyl-ACP,2-methylbutyryl-ACP + H+ + Malonyl-[acyl-carrier protein] -> 4-methyl-3-oxo-hexanoyl-ACP + acyl carrier protein + CO2 | cytoplasm | 2.3.1.41 | HMPREF1408_RS03420 and HMPREF1408_RS05675 | -
3OAR4M6: 4-methyl-3-oxo-hexanoyl-ACPNADP+ oxidoreductase | 4-methyl-3-oxo-hexanoyl-ACP + H+ + NADPH <-> 4-methyl-3-hydroxy-hexanoyl-ACP + NADP+ | cytoplasm | 1.1.1.100 | HMPREF1408_RS07085 or HMPREF1408_RS03410 | -
3HAD4M6: 4-methyl-3-hydroxy-hexanoyl-ACP hydro-lyase | 4-methyl-3-hydroxy-hexanoyl-ACP -> 4-methyl-trans-hex-2-enoyl-ACP + H2O | cytoplasm | 4.2.1.59 | - | -
EAR4M6x: 4-methyl-trans-hex-2-enoyl-ACPNAD+ oxidoreductase (A-specific) | 4-methyl-trans-hex-2-enoyl-ACP + H+ + NADH -> 4-methyl-hexanoyl-ACP + NAD+ | cytoplasm | 1.3.1.9 | HMPREF1408_RS05640 | -
3OAS4M6: 4-methyl-hexanoyl-ACPmalonyl-[acyl-carrier-protein] C-acyltransferase (decarboxylating) | 4-methyl-hexanoyl-ACP + H+ + Malonyl-[acyl-carrier protein] -> 6-methyl-3-oxo-octanoyl-ACP + acyl carrier protein + CO2 | cytoplasm | 2.3.1.41 | HMPREF1408_RS05675 and HMPREF1408_RS03420 | -
3OAR6M8: 6-methyl-3-oxo-octanoyl-ACPNADP+ oxidoreductase | 6-methyl-3-oxo-octanoyl-ACP + H+ + NADPH <-> 6-methyl-3-hydroxy-octanoyl-ACP + NADP+ | cytoplasm | 1.1.1.100 | HMPREF1408_RS03410 or HMPREF1408_RS07085 | -
3HAD6M8: 6-methyl-3-hydroxy-octanoyl-ACP hydro-lyase | 6-methyl-3-hydroxy-octanoyl-ACP -> 6-methyl-trans-oct-2-enoyl-ACP + H2O | cytoplasm | 4.2.1.59 | - | -
EAR6M8x: 6-methyl-trans-oct-2-enoyl-ACPNAD+ oxidoreductase (A-specific) | 6-methyl-trans-oct-2-enoyl-ACP + H+ + NADH -> 6-methyl-octanoyl-ACP + NAD+ | cytoplasm | 1.3.1.9 | HMPREF1408_RS05640 | -
3OAS6M8: 6-methyl-octanoyl-ACPmalonyl-[acyl-carrier-protein] C-acyltransferase (decarboxylating) | 6-methyl-octanoyl-ACP + H+ + Malonyl-[acyl-carrier protein] -> 8-methyl-3-oxo-decanoyl-ACP + acyl carrier protein + CO2 | cytoplasm | 2.3.1.41 | HMPREF1408_RS05675 and HMPREF1408_RS03420 | -
3OAR8M10: 8-methyl-3-oxo-decanoyl-ACPNADP+ oxidoreductase | 8-methyl-3-oxo-decanoyl-ACP + H+ + NADPH <-> 8-methyl-3-hydroxy-decanoyl-ACP + NADP+ | cytoplasm | 1.1.1.100 | HMPREF1408_RS03410 or HMPREF1408_RS07085 | -
3HAD8M10: 8-methyl-3-hydroxy-decanoyl-ACP hydro-lyase | 8-methyl-3-hydroxy-decanoyl-ACP -> 8-methyl-trans-dec-2-enoyl-ACP + H2O | cytoplasm | 4.2.1.59 | - | -
EAR8M10x: 8-methyl-trans-dec-2-enoyl-ACPNAD+ oxidoreductase (A-specific) | 8-methyl-trans-dec-2-enoyl-ACP + H+ + NADH -> 8-methyl-decanoyl-ACP + NAD+ | cytoplasm | 1.3.1.9 | HMPREF1408_RS05640 | -
3OAS8M10: 8-methyl-decanoyl-ACPmalonyl-[acyl-carrier-protein] C-acyltransferase (decarboxylating) | 8-methyl-decanoyl-ACP + H+ + Malonyl-[acyl-carrier protein] -> 10-methyl-3-oxo-dodecanoyl-ACP + acyl carrier protein + CO2 | cytoplasm | 2.3.1.41 | HMPREF1408_RS05675 and HMPREF1408_RS03420 | -
3OAR10M12: 10-methyl-3-oxo-dodecanoyl-ACPNADP+ oxidoreductase | 10-methyl-3-oxo-dodecanoyl-ACP + H+ + NADPH <-> 10-methyl-3-hydroxy-dodecanoyl-ACP + NADP+ | cytoplasm | 1.1.1.100 | HMPREF1408_RS03410 or HMPREF1408_RS07085 | -
3HAD10M12: 10-methyl-3-hydroxy-dodecanoyl-ACP hydro-lyase | 10-methyl-3-hydroxy-dodecanoyl-ACP -> 10-methyl-trans-dodec-2-enoyl-ACP + H2O | cytoplasm | 4.2.1.59 | - | -
EAR10M12x: 10-methyl-trans-dodec-2-enoyl-ACPNAD+ oxidoreductase (A-specific) | 10-methyl-trans-dodec-2-enoyl-ACP + H+ + NADH -> 10-methyl-dodecanoyl-ACP + NAD+ | cytoplasm | 1.3.1.9 | HMPREF1408_RS05640 | -
3OAS10M12: 10-methyl-dodecanoyl-ACPmalonyl-[acyl-carrier-protein] C-acyltransferase (decarboxylating) | 10-methyl-dodecanoyl-ACP + H+ + Malonyl-[acyl-carrier protein] -> 12-methyl-3-oxo-tetra-decanoyl-ACP + acyl carrier protein + CO2 | cytoplasm | 2.3.1.41 | HMPREF1408_RS03420 and HMPREF1408_RS05675 | -
3OAR12M14: 12-methyl-3-oxo-tetra-decanoyl-ACPNADP+ oxidoreductase | 12-methyl-3-oxo-tetra-decanoyl-ACP + H+ + NADPH <-> 12-methyl-3-hydroxy-tetra-decanoyl-ACP + NADP+ | cytoplasm | 1.1.1.100 | HMPREF1408_RS07085 or HMPREF1408_RS03410 | -
3HAD12M14: 12-methyl-3-hydroxy-tetra-decanoyl-ACP hydro-lyase | 12-methyl-3-hydroxy-tetra-decanoyl-ACP -> 12-methyl-trans-tetra-dec-2-enoyl-ACP + H2O | cytoplasm | 4.2.1.59 | - | -
EAR12M14x: 12-methyl-trans-tetra-dec-2-enoyl-ACPNAD+ oxidoreductase (A-specific) | 12-methyl-trans-tetra-dec-2-enoyl-ACP + H+ + NADH -> 12-methyl-tetra-decanoyl-ACP + NAD+ | cytoplasm | 1.3.1.9 | HMPREF1408_RS05640 | -
3OAS12M14: 12-methyl-tetra-decanoyl-ACPmalonyl-[acyl-carrier-protein] C-acyltransferase (decarboxylating) | 12-methyl-tetra-decanoyl-ACP + H+ + Malonyl-[acyl-carrier protein] -> 14-methyl-3-oxo-hexa-decanoyl-ACP + acyl carrier protein + CO2 | cytoplasm | 2.3.1.41 | HMPREF1408_RS05675 and HMPREF1408_RS03420 | -
3OAR14M16: 14-methyl-3-oxo-hexa-decanoyl-ACPNADP+ oxidoreductase | 14-methyl-3-oxo-hexa-decanoyl-ACP + H+ + NADPH <-> 14-methyl-3-hydroxy-hexa-decanoyl-ACP + NADP+ | cytoplasm | 1.1.1.100 | HMPREF1408_RS03410 or HMPREF1408_RS07085 | -
3HAD14M16: 14-methyl-3-hydroxy-hexa-decanoyl-ACP hydro-lyase | 14-methyl-3-hydroxy-hexa-decanoyl-ACP -> 14-methyl-trans-hexa-dec-2-enoyl-ACP + H2O | cytoplasm | 4.2.1.59 | - | -
EAR14M16x: 14-methyl-trans-hexa-dec-2-enoyl-ACPNAD+ oxidoreductase (A-specific) | 14-methyl-trans-hexa-dec-2-enoyl-ACP + H+ + NADH -> 14-methyl-hexa-decanoyl-ACP + NAD+ | cytoplasm | 1.3.1.9 | HMPREF1408_RS05640 | -
EAR10M11x: 10-methyl-trans-undec-2-enoyl-ACPNAD+ oxidoreductase (A-specific) | 10-methyl-trans-undec-2-enoyl-ACP + H+ + NADH -> 10-methyl-undecanoyl-ACP + NAD+ | cytoplasm | 1.3.1.9 | HMPREF1408_RS05640 | -
3OAS10M11: 10-methyl-undecanoyl-ACPmalonyl-[acyl-carrier-protein] C-acyltransferase (decarboxylating) | 10-methyl-undecanoyl-ACP + H+ + Malonyl-[acyl-carrier protein] -> 12-methyl-3-oxo-tridecanoyl-ACP + acyl carrier protein + CO2 | cytoplasm | 2.3.1.41 | HMPREF1408_RS03420 and HMPREF1408_RS05675 | -
3OAR12M13: 12-methyl-3-oxo-tridecanoyl-ACPNADP+ oxidoreductase | 12-methyl-3-oxo-tridecanoyl-ACP + H+ + NADPH <-> 12-methyl-3-hydroxy-tridecanoyl-ACP + NADP+ | cytoplasm | 1.1.1.100 | HMPREF1408_RS03410 or HMPREF1408_RS07085 | -
EAR12M13x: 12-methyl-trans-tridec-2-enoyl-ACPNAD+ oxidoreductase (A-specific) | 12-methyl-trans-tridec-2-enoyl-ACP + H+ + NADH -> 12-methyl-tridecanoyl-ACP + NAD+ | cytoplasm | 1.3.1.9 | HMPREF1408_RS05640 | -
3OAS12M13: 12-methyl-tridecanoyl-ACPmalonyl-[acyl-carrier-protein] C-acyltransferase (decarboxylating) | 12-methyl-tridecanoyl-ACP + H+ + Malonyl-[acyl-carrier protein] -> 14-methyl-3-oxo-pentadecanoyl-ACP + acyl carrier protein + CO2 | cytoplasm | 2.3.1.41 | HMPREF1408_RS05675 and HMPREF1408_RS03420 | -
3OAR14M15: 14-methyl-3-oxo-pentadecanoyl-ACPNADP+ oxidoreductase | 14-methyl-3-oxo-pentadecanoyl-ACP + H+ + NADPH <-> 14-methyl-3-hydroxy-pentadecanoyl-ACP + NADP+ | cytoplasm | 1.1.1.100 | HMPREF1408_RS07085 or HMPREF1408_RS03410 | -
EAR14M15x: 14-methyl-trans-pentadec-2-enoyl-ACPNAD+ oxidoreductase (A-specific) | 14-methyl-trans-pentadec-2-enoyl-ACP + H+ + NADH -> 14-methyl-pentadecanoyl-ACP + NAD+ | cytoplasm | 1.3.1.9 | HMPREF1408_RS05640 | -
EAR4M5x: 4-methyl-trans-pent-2-enoyl-ACPNAD+ oxidoreductase (A-specific) | 4-methyl-trans-pent-2-enoyl-ACP + H+ + NADH -> 4-methyl-pentanoyl-ACP + NAD+ | cytoplasm | 1.3.1.9 | HMPREF1408_RS05640 | -
3OAS4M5: 4-methyl-pentanoyl-ACPmalonyl-[acyl-carrier-protein] C-acyltransferase (decarboxylating) | 4-methyl-pentanoyl-ACP + H+ + Malonyl-[acyl-carrier protein] -> 6-methyl-3-oxo-heptanoyl-ACP + acyl carrier protein + CO2 | cytoplasm | 2.3.1.41 | HMPREF1408_RS05675 and HMPREF1408_RS03420 | -
3OAR6M7: 6-methyl-3-oxo-heptanoyl-ACPNADP+ oxidoreductase | 6-methyl-3-oxo-heptanoyl-ACP + H+ + NADPH <-> 6-methyl-3-hydroxy-heptanoyl-ACP + NADP+ | cytoplasm | 1.1.1.100 | HMPREF1408_RS03410 or HMPREF1408_RS07085 | -
EAR6M7x: 6-methyl-trans-hept-2-enoyl-ACPNAD+ oxidoreductase (A-specific) | 6-methyl-trans-hept-2-enoyl-ACP + H+ + NADH -> 6-methyl-heptanoyl-ACP + NAD+ | cytoplasm | 1.3.1.9 | HMPREF1408_RS05640 | -
3OAS6M7: 6-methyl-heptanoyl-ACPmalonyl-[acyl-carrier-protein] C-acyltransferase (decarboxylating) | 6-methyl-heptanoyl-ACP + H+ + Malonyl-[acyl-carrier protein] -> 8-methyl-3-oxo-nonanoyl-ACP + acyl carrier protein + CO2 | cytoplasm | 2.3.1.41 | HMPREF1408_RS05675 and HMPREF1408_RS03420 | -
3OAR8M9: 8-methyl-3-oxo-nonanoyl-ACPNADP+ oxidoreductase | 8-methyl-3-oxo-nonanoyl-ACP + H+ + NADPH <-> 8-methyl-3-hydroxy-nonanoyl-ACP + NADP+ | cytoplasm | 1.1.1.100 | HMPREF1408_RS03410 or HMPREF1408_RS07085 | -
EAR8M9x: 8-methyl-trans-non-2-enoyl-ACPNAD+ oxidoreductase (A-specific) | 8-methyl-trans-non-2-enoyl-ACP + H+ + NADH -> 8-methyl-nonanoyl-ACP + NAD+ | cytoplasm | 1.3.1.9 | HMPREF1408_RS05640 | -
3OAS8M9: 8-methyl-nonanoyl-ACPmalonyl-[acyl-carrier-protein] C-acyltransferase (decarboxylating) | 8-methyl-nonanoyl-ACP + H+ + Malonyl-[acyl-carrier protein] -> 10-methyl-3-oxo-undecanoyl-ACP + acyl carrier protein + CO2 | cytoplasm | 2.3.1.41 | HMPREF1408_RS05675 and HMPREF1408_RS03420 | -
3OAR10M11: 10-methyl-3-oxo-undecanoyl-ACPNADP+ oxidoreductase | 10-methyl-3-oxo-undecanoyl-ACP + H+ + NADPH <-> 10-methyl-3-hydroxy-undecanoyl-ACP + NADP+ | cytoplasm | 1.1.1.100 | HMPREF1408_RS07085 or HMPREF1408_RS03410 | -
KAS14: beta-ketoacyl-ACP synthase | Acetyl-ACP + H+ + Malonyl-[acyl-carrier protein] -> acyl carrier protein + Acetoacetyl-ACP + CO2 | cytoplasm | 2.3.1.41 | HMPREF1408_RS05675 and HMPREF1408_RS03420 | -
3OAR40: 3-oxoacyl-[acyl-carrier-protein] reductase (n-C4:0) | Acetoacetyl-ACP + H+ + NADPH <-> (3R)-3-Hydroxyacyl-[acyl-carrier protein] + NADP+ | cytoplasm | 1.1.1.100 | HMPREF1408_RS07085 or HMPREF1408_RS03410 or WP_001160858.1 | -
3HAD40: 3-hydroxyacyl-[acyl-carrier-protein] dehydratase (n-C4:0) | (3R)-3-Hydroxyacyl-[acyl-carrier protein] -> But-2-enoyl-[acyl-carrier protein] + H2O | cytoplasm | 4.2.1.59 | - | -
EAR40x: enoyl-[acyl-carrier-protein] reductase (NADH) (n-C4:0) | But-2-enoyl-[acyl-carrier protein] + H+ + NADH -> Butyryl-ACP (n-C4:0ACP) + NAD+ | cytoplasm | 1.3.1.9 | HMPREF1408_RS05640 | -
3OAS60: 3-oxoacyl-[acyl-carrier-protein] synthase (n-C6:0) | Butyryl-ACP (n-C4:0ACP) + H+ + Malonyl-[acyl-carrier protein] -> 3-Oxohexanoyl-[acyl-carrier protein] + acyl carrier protein + CO2 | cytoplasm | 2.3.1.41 | HMPREF1408_RS03420 and HMPREF1408_RS05675 | -
3OAR60: 3-oxoacyl-[acyl-carrier-protein] reductase (n-C6:0) | 3-Oxohexanoyl-[acyl-carrier protein] + H+ + NADPH <-> (R)-3-Hydroxyhexanoyl-[acyl-carrier protein] + NADP+ | cytoplasm | 1.1.1.100 | HMPREF1408_RS03410 or HMPREF1408_RS07085 or WP_001160858.1 | -
3HAD60: 3-hydroxyacyl-[acyl-carrier-protein] dehydratase (n-C6:0) | (R)-3-Hydroxyhexanoyl-[acyl-carrier protein] -> H2O + trans-Hex-2-enoyl-[acyl-carrier protein] | cytoplasm | 4.2.1.59 | - | -
EAR60x: enoyl-[acyl-carrier-protein] reductase (NADH) (n-C6:0) | H+ + NADH + trans-Hex-2-enoyl-[acyl-carrier protein] -> Hexanoyl-ACP (n-C6:0ACP) + NAD+ | cytoplasm | 1.3.1.9 | HMPREF1408_RS05640 | -
3OAS80: 3-oxoacyl-[acyl-carrier-protein] synthase (n-C8:0) | H+ + Hexanoyl-ACP (n-C6:0ACP) + Malonyl-[acyl-carrier protein] -> 3-Oxooctanoyl-[acyl-carrier protein] + acyl carrier protein + CO2 | cytoplasm | 2.3.1.41 | HMPREF1408_RS03420 and HMPREF1408_RS05675 | -
3OAR80: 3-oxoacyl-[acyl-carrier-protein] reductase (n-C8:0) | 3-Oxooctanoyl-[acyl-carrier protein] + H+ + NADPH <-> (R)-3-Hydroxyoctanoyl-[acyl-carrier protein] + NADP+ | cytoplasm | 1.1.1.100 | HMPREF1408_RS07085 or HMPREF1408_RS03410 or WP_001160858.1 | -
3HAD80: 3-hydroxyacyl-[acyl-carrier-protein] dehydratase (n-C8:0) | (R)-3-Hydroxyoctanoyl-[acyl-carrier protein] -> H2O + trans-Oct-2-enoyl-[acyl-carrier protein] | cytoplasm | 4.2.1.59 | - | -
EAR80x: enoyl-[acyl-carrier-protein] reductase (NADH) (n-C8:0) | H+ + NADH + trans-Oct-2-enoyl-[acyl-carrier protein] -> NAD+ + Octanoyl-ACP (n-C8:0ACP) | cytoplasm | 1.3.1.9 | HMPREF1408_RS05640 | -
3OAS100: 3-oxoacyl-[acyl-carrier-protein] synthase (n-C10:0) | H+ + Malonyl-[acyl-carrier protein] + Octanoyl-ACP (n-C8:0ACP) -> 3-Oxodecanoyl-[acyl-carrier protein] + acyl carrier protein + CO2 | cytoplasm | 2.3.1.41 | HMPREF1408_RS05675 and HMPREF1408_RS03420 | -
3OAR100: 3-oxoacyl-[acyl-carrier-protein] reductase (n-C10:0) | 3-Oxodecanoyl-[acyl-carrier protein] + H+ + NADPH <-> (R)-3-Hydroxydecanoyl-[acyl-carrier protein] + NADP+ | cytoplasm | 1.1.1.100 | HMPREF1408_RS07085 or HMPREF1408_RS03410 or WP_001160858.1 | -
3HAD100: 3-hydroxyacyl-[acyl-carrier-protein] dehydratase (n-C10:0) | (R)-3-Hydroxydecanoyl-[acyl-carrier protein] -> H2O + trans-Dec-2-enoyl-[acyl-carrier protein] | cytoplasm | 4.2.1.59 | - | -
EAR100x: enoyl-[acyl-carrier-protein] reductase (NADH) (n-C10:0) | H+ + NADH + trans-Dec-2-enoyl-[acyl-carrier protein] -> Decanoyl-ACP (n-C10:0ACP) + NAD+ | cytoplasm | 1.3.1.9 | HMPREF1408_RS05640 | -
3OAS120: 3-oxoacyl-[acyl-carrier-protein] synthase (n-C12:0) | Decanoyl-ACP (n-C10:0ACP) + H+ + Malonyl-[acyl-carrier protein] -> 3-Oxododecanoyl-[acyl-carrier protein] + acyl carrier protein + CO2 | cytoplasm | 2.3.1.41 | HMPREF1408_RS03420 and HMPREF1408_RS05675 | -
3OAR120: 3-oxoacyl-[acyl-carrier-protein] reductase (n-C12:0) | 3-Oxododecanoyl-[acyl-carrier protein] + H+ + NADPH <-> (R)-3-Hydroxydodecanoyl-[acyl-carrier protein] + NADP+ | cytoplasm | 1.1.1.100 | HMPREF1408_RS03410 or HMPREF1408_RS07085 or WP_001160858.1 | -
3HAD120: 3-hydroxyacyl-[acyl-carrier-protein] dehydratase (n-C12:0) | (R)-3-Hydroxydodecanoyl-[acyl-carrier protein] -> H2O + trans-Dodec-2-enoyl-[acyl-carrier protein] | cytoplasm | 4.2.1.59 | - | -
EAR120x: enoyl-[acyl-carrier-protein] reductase (NADH) (n-C12:0) | H+ + NADH + trans-Dodec-2-enoyl-[acyl-carrier protein] -> Dodecanoyl-ACP (n-C12:0ACP) + NAD+ | cytoplasm | 1.3.1.9 | HMPREF1408_RS05640 | -
3OAS140: 3-oxoacyl-[acyl-carrier-protein] synthase (n-C14:0) | Dodecanoyl-ACP (n-C12:0ACP) + H+ + Malonyl-[acyl-carrier protein] -> 3-Oxotetradecanoyl-[acyl-carrier protein] + acyl carrier protein + CO2 | cytoplasm | 2.3.1.41 | HMPREF1408_RS03420 and HMPREF1408_RS05675 | -
3OAR140: 3-oxoacyl-[acyl-carrier-protein] reductase (n-C14:0) | 3-Oxotetradecanoyl-[acyl-carrier protein] + H+ + NADPH <-> (R)-3-Hydroxytetradecanoyl-[acyl-carrier protein] + NADP+ | cytoplasm | 1.1.1.100 | HMPREF1408_RS03410 or HMPREF1408_RS07085 or WP_001160858.1 | -
3HAD140: 3-hydroxyacyl-[acyl-carrier-protein] dehydratase (n-C14:0) | (R)-3-Hydroxytetradecanoyl-[acyl-carrier protein] -> H2O + trans-Tetradec-2-enoyl-[acyl-carrier protein] | cytoplasm | 4.2.1.59 | - | -
EAR140x: enoyl-[acyl-carrier-protein] reductase (NADH) (n-C14:0) | H+ + NADH + trans-Tetradec-2-enoyl-[acyl-carrier protein] -> Myristoyl-ACP (n-C14:0ACP) + NAD+ | cytoplasm | 1.3.1.9 | HMPREF1408_RS05640 | -
3OAS160: 3-oxoacyl-[acyl-carrier-protein] synthase (n-C16:0) | H+ + Malonyl-[acyl-carrier protein] + Myristoyl-ACP (n-C14:0ACP) -> 3-Oxohexadecanoyl-[acyl-carrier protein] + acyl carrier protein + CO2 | cytoplasm | 2.3.1.41 | HMPREF1408_RS03420 and HMPREF1408_RS05675 | -
3OAR160: 3-oxoacyl-[acyl-carrier-protein] reductase (n-C16:0) | 3-Oxohexadecanoyl-[acyl-carrier protein] + H+ + NADPH <-> R-3-hydroxypalmitoyl-[acyl-carrier protein] + NADP+ | cytoplasm | 1.1.1.100 | HMPREF1408_RS03410 or HMPREF1408_RS07085 or WP_001160858.1 | -
3HAD160: 3-hydroxyacyl-[acyl-carrier-protein] dehydratase (n-C16:0) | R-3-hydroxypalmitoyl-[acyl-carrier protein] -> H2O + trans-Hexadec-2-enoyl-[acyl-carrier protein] | cytoplasm | 4.2.1.59 | - | -
EAR160x: enoyl-[acyl-carrier-protein] reductase (NADH) (n-C16:0) | H+ + NADH + trans-Hexadec-2-enoyl-[acyl-carrier protein] -> NAD+ + Palmitoyl-ACP (n-C16:0ACP) | cytoplasm | 1.3.1.9 | HMPREF1408_RS05640 | -
3OAS180: 3-oxoacyl-[acyl-carrier-protein] synthase (n-C18:0) | H+ + Malonyl-[acyl-carrier protein] + Palmitoyl-ACP (n-C16:0ACP) -> 3-Oxooctadecanoyl-[acyl-carrier protein] + acyl carrier protein + CO2 | cytoplasm | 2.3.1.41 | HMPREF1408_RS05675 and HMPREF1408_RS03420 | -
3OAR180: 3-oxoacyl-[acyl-carrier-protein] reductase (n-C18:0) | 3-Oxooctadecanoyl-[acyl-carrier protein] + H+ + NADPH <-> (R)-3-Hydroxyoctadecanoyl-[acyl-carrier protein] + NADP+ | cytoplasm | 1.1.1.100 | HMPREF1408_RS07085 or HMPREF1408_RS03410 | -
3HAD180: 3-hydroxyacyl-[acyl-carrier-protein] dehydratase (n-C18:0) | (R)-3-Hydroxyoctadecanoyl-[acyl-carrier protein] -> H2O + trans-octadec-2-enoyl-[acyl-carrier protein] | cytoplasm | 4.2.1.59 | - | -
EAR180x: enoyl-[acyl-carrier-protein] reductase (NADH) (n-C18:0) | H+ + NADH + trans-octadec-2-enoyl-[acyl-carrier protein] -> NAD+ + Octadecanoyl-ACP (n-C18:0ACP) | cytoplasm | 1.3.1.9 | HMPREF1408_RS05640 | -
r1314: Fatty Acid Synthase Polyunsaturated Fatty Acid Biosynthesis | 3-Oxostearoyl-ACP + H+ + NADPH -> 3-Hydroxystearoyl-ACP + NADP+ | cytoplasm | 2.3.1.85 | WP_001160858.1 | -